Path2Models BMID000000140206: Zeatin biosynthesis
Organism: Cytophaga hutchinsonii (strain ATCC 33406 / NCIMB 9469)
1 reaction and 1 gene.
The model assigns no subsystems; reactions are grouped by the KEGG pathway of their KEGG reaction, so a group may be only a fragment of its pathway. Arrows are two-way because the pipeline did not curate directions.

1. delta2-isopentenyl-diphosphate:tRNA isopentenyltransferase (MNXR59223_i), EC 2.5.1.75, 2.5.1.8
   Dimethylallyl diphosphate + polynucleotide <=> diphosphate(3-) + tRNA containing 6-isopentenyladenosine  (intracellular)
   Genes: CHU_2776